# Glyoxylate and dicarboxylate metabolism - Bifidobacterium animalis subsp. lactis V9
KEGG pathway blv00630
Organism: Bifidobacterium animalis subsp. lactis V9 (Prokaryotes > Bacteria > Actinomycetota > Bifidobacterium)
Projected from a reference pathway through KEGG orthologs, so not all of it need apply to this organism.
Class: Metabolism > Carbohydrate metabolism

Reactions:
* Propanoyl-CoA => (S)-Methylmalonyl-CoA. ATP + Propanoyl-CoA + HCO3- <=> ADP + Orthophosphate + (S)-Methylmalonyl-CoA (R01859, EC 6.4.1.3). Catalysed by propionyl-CoA carboxylase beta subunit: BalV_0306; acetyl-CoA/propionyl-CoA/long-chain acyl-CoA carboxylase, biotin carboxylase, biotin carboxyl carrier protein: BalV_0137, BalV_0305.
* 2-Phosphoglycolate => Glycolate. 2-Phosphoglycolate + H2O <=> Glycolate + Orthophosphate (R01334, EC 3.1.3.18). Catalysed by phosphoglycolate phosphatase: BalV_0775.
* Glycine => Ammonia. Glycine + Tetrahydrofolate + NAD+ <=> 5,10-Methylenetetrahydrofolate + Ammonia + CO2 + NADH + H+ (R01221, EC 1.4.1.27). Catalysed by dihydrolipoyl dehydrogenase: BalV_0677; glycine cleavage system H protein: BalV_1322.
* Acetyl-CoA + Oxaloacetate <=> Citrate. Citrate + CoA <=> Acetyl-CoA + H2O + Oxaloacetate (R00351, EC 2.3.3.1). Catalysed by citrate synthase: BalV_0515.
* Citrate <=> cis-Aconitate. Citrate <=> cis-Aconitate + H2O (R01325, EC 4.2.1.3). Catalysed by aconitate hydratase A / 2-methylisocitrate dehydratase: BalV_1098.
* cis-Aconitate <=> Isocitrate. Isocitrate <=> cis-Aconitate + H2O (R01900, EC 4.2.1.3). Catalysed by aconitate hydratase A / 2-methylisocitrate dehydratase: BalV_1098.
* Oxalyl-CoA => Formyl-CoA. Oxalyl-CoA <=> Formyl-CoA + CO2 (R01908, EC 4.1.1.8). Catalysed by oxalyl-CoA decarboxylase: oxc (BalV_1408).
* Formyl-CoA => Oxalyl-CoA + Formate. Formyl-CoA + Oxalate <=> Formate + Oxalyl-CoA (R07290, EC 2.8.3.16). Catalysed by formyl-CoA transferase: frc (BalV_1404).
* L-Glutamate => L-Glutamine. ATP + L-Glutamate + Ammonia <=> ADP + Orthophosphate + L-Glutamine (R00253, EC 6.3.1.2). Catalysed by glutamine synthetase: BalV_0675, BalV_1182.
